Phenylalanine metabolism in Acinetobacter baumannii (strain AB307-0294)
Subsystem of Path2Models BMID000000140684, a genome-scale metabolic model of Acinetobacter baumannii (strain AB307-0294). It holds 28 reactions and 41 genes.
The model assigns no subsystems; reactions are grouped by the KEGG pathway of their KEGG reaction, so a group may be only a fragment of its pathway. Arrows are two-way because the pipeline did not curate directions.

1. L-Phenylalanine:2-oxoglutarate aminotransferase (MNXR32168_i), EC 2.6.1.1, 2.6.1.24, 2.6.1.42, 2.6.1.5, 2.6.1.57, 2.6.1.58, 2.6.1.60, 2.6.1.7, 2.6.1.9
   2-oxoglutarate + L-phenylalanine ⇌ keto-phenylpyruvate + L-glutamate  (intracellular)
   Genes: ABBFA_003441 or ABBFA_002928 or ABBFA_000938 or MetaCyc_GKC3_943_MONOMER or MetaCyc_GKC3_944_MONOMER or MetaCyc_GKC3_3450_MONOMER

2. Phenylpyruvate:oxygen oxidoreductase (hydroxylating,decarboxylating) (MNXR4405_i), EC 1.13.11.27
   CO(2) + (2-hydroxyphenyl)acetate ⇌ keto-phenylpyruvate + dioxygen  (intracellular)
   Genes: ABBFA_000065 or MetaCyc_GKC3_67_MONOMER

3. Phenethylamine:oxygen oxidoreductase (deaminating) (MNXR4149_i), EC 1.4.3.21, 1.4.3.22, 1.4.3.4, 1.4.3.6
   H2O + dioxygen + phenylethylamine ⇌ NH4(+) + hydrogen peroxide + phenylacetaldehyde  (intracellular)
   Genes: ABBFA_001598 or MetaCyc_GKC3_1603_MONOMER

4. D-phenylalanine:acceptor oxidoreductase (deaminating) (MNXR59246_i), EC 1.4.99.1
   H2O + D-phenylalanine zwitterion + an oxidized electron acceptor ⇌ NH4(+) + keto-phenylpyruvate + AH2  (intracellular)
   Genes: ABBFA_001462 or ABBFA_003422

5. 2-phenylacetamide amidohydrolase (MNXR706_i), EC 3.5.1.4
   H(+) + H2O + 2-phenylacetamide ⇌ H(+) + NH4(+) + phenylacetate  (intracellular)
   Genes: ABBFA_001588

6. L-phenylalanine:NAD+ oxidoreductase (deaminating) (MNXR7121_i), EC 1.4.1.20, 1.4.1.9
   H2O + NAD(+) + L-phenylalanine ⇌ H(+) + NADH(2-) + NH4(+) + keto-phenylpyruvate  (intracellular)
   Genes: ABBFA_000938 or ABBFA_002928 or ABBFA_003441

7. Phenylacetaldehyde:NAD+ oxidoreductase (MNXR652_i), EC 1.2.1.39, 1.2.1.5
   H2O + phenylacetaldehyde + NAD(+) ⇌ 2 H(+) + NADH(2-) + phenylacetate  (intracellular)
   Genes: ABBFA_001600 or MetaCyc_GKC3_1011_MONOMER or MetaCyc_GKC3_1605_MONOMER

8. trans-cinnamate,NADH:oxygen oxidoreductase (2,3-hydroxylating) (MNXR1169_i), EC 1.14.12.19
   H(+) + NADH(2-) + dioxygen + (2E)-3-phenylprop-2-enoate ⇌ (2E)-3-(cis-5,6-dihydroxycyclohexa-1,3-dien-1-yl)prop-2-enoate + NAD(+)  (intracellular)
   Genes: ABBFA_002661

9. 3-phenylpropanoate,NADH:oxygen oxidoreductase (2,3-hydroxylating) (MNXR4410_i), EC 1.14.12.19
   H(+) + NADH(2-) + 3-phenylpropionate + dioxygen ⇌ 3-(cis-5,6-dihydroxycyclohexa-1,3-dienyl)propanoate + NAD(+)  (intracellular)
   Genes: ABBFA_002661

10. (S)-3-hydroxyacyl-CoA:NAD+ oxidoreductase (MNXR60328_i), EC 1.1.1.157, 1.1.1.35
   H(+) + NADH(2-) + 3-oxoadipyl-CoA(5-) ⇌ 3-hydroxyadipyl-CoA + NAD(+)  (intracellular)
   Genes: ABBFA_002136 or ABBFA_002194 or ABBFA_000607 or ABBFA_003230 or MetaCyc_GKC3_2141_MONOMER

11. (3S)-3-hydroxyacyl-CoA hydro-lyase (MNXR60329_i), EC 4.2.1.17
   H2O + 2,3-didehydroadipoyl-CoA ⇌ 3-hydroxyadipyl-CoA  (intracellular)
   Genes: ABBFA_002196 or ABBFA_003412 or ABBFA_000607 or ABBFA_003230

12. Phenylethylalcohol:NAD+ oxidoreductase (MNXR15084_i), EC 1.1.1.1, 1.1.1.90
   H(+) + NADH(2-) + phenylacetaldehyde ⇌ 2-phenylethanol + NAD(+)  (intracellular)
   Genes: MetaCyc_GKC3_1373_MONOMER

13. acetaldehyde:NAD+ oxidoreductase (CoA-acetylating) (MNXR353_i), EC 1.2.1.10
   H(+) + NADH(2-) + acetyl-CoA(4-) ⇌ CoA + acetaldehyde + NAD(+)  (intracellular)
   Genes: MetaCyc_GKC3_2167_MONOMER or MetaCyc_GKC3_2207_MONOMER

14. Phenylacetate:CoA ligase (MNXR4073_i), EC 6.2.1.-, 6.2.1.30
   diphosphate(3-) + AMP + phenylacetyl-CoA(4-) ⇌ CoA + ATP + phenylacetate  (intracellular)
   Genes: ABBFA_002192 or MetaCyc_GKC3_2197_MONOMER

15. R09840 (MNXR19042_i), EC 3.1.2.-
   H2O + phenylacetyl-CoA(4-) ⇌ H(+) + CoA + phenylacetate  (intracellular)
   Genes: ABBFA_002189

16. Aldehyde:NADP+ oxidoreductase (MNXR653_i), EC 1.2.1.39, 1.2.1.5
   H2O + phenylacetaldehyde + NADP(+) ⇌ H(+) + H(+) + phenylacetate + NADPH  (intracellular)
   Genes: ABBFA_001600

17. L-Phenylalanine:oxygen oxidoreductase (deaminating) (MNXR10200_i), EC 1.4.3.2
   H2O + dioxygen + L-phenylalanine ⇌ NH4(+) + keto-phenylpyruvate + hydrogen peroxide  (intracellular)
   Genes: ABBFA_000938 or ABBFA_002928 or ABBFA_003441

18. L-phenylalanine:pyruvate aminotransferase (MNXR8072_i), EC 2.6.1.58
   pyruvate + L-phenylalanine ⇌ keto-phenylpyruvate + L-alanine zwitterion  (intracellular)
   Genes: ABBFA_000938 or ABBFA_002928 or ABBFA_003441

19. phenylpyruvate carboxy-lyase (phenylacetaldehyde-forming) (MNXR7047_i), EC 4.1.1.-, 4.1.1.43
   H(+) + keto-phenylpyruvate ⇌ CO(2) + phenylacetaldehyde  (intracellular)

20. L-Phenylalanine:oxygen 2-oxidoreductase (decarboxylating) (MNXR59176_i), EC 1.11.1.21, 1.11.1.7
   dioxygen + L-phenylalanine ⇌ CO(2) + 2-phenylacetamide  (intracellular)
   Genes: ABBFA_003125

21. L-phenylalanine carboxy-lyase (phenylethylamine-forming) (MNXR4257_i), EC 4.1.1.28, 4.1.1.53
   H(+) + L-phenylalanine ⇌ CO(2) + phenylethylamine  (intracellular)

22. phenylacetyl-CoA:oxygen oxidoreductase (1,2-epoxidizing) (MNXR19040_i), EC 1.14.13.149
   H2O + 2-(1,2-epoxy-1,2-dihydrophenyl)acetyl-CoA + NADP(+) ⇌ H(+) + dioxygen + phenylacetyl-CoA(4-) + NADPH  (intracellular)
   Genes: ABBFA_002197 or ABBFA_002198 or ABBFA_002199 or ABBFA_002200 or ABBFA_002201 or MetaCyc_GKC3_2206_MONOMER

23. N-Benzoylglycine amidohydrolase (MNXR3787_i), EC 3.5.1.32
   benzoate + glycine ⇌ N-benzoylglycine + H2O  (intracellular)
   Genes: ABBFA_002886

24. 2-(1,2-epoxy-1,2-dihydrophenyl)acetyl-CoA isomerase (MNXR19039_i), EC 5.3.3.18
   oxepin-CoA ⇌ 2-(1,2-epoxy-1,2-dihydrophenyl)acetyl-CoA  (intracellular)
   Genes: ABBFA_002195

25. 2-oxepin-2(3H)-ylideneacetyl-CoA hydrolyase (MNXR61239_i), EC 3.7.1.16
   H2O + oxepin-CoA ⇌ 3-oxo-5,6-dehydrosuberyl-CoA semialdehyde  (intracellular)
   Genes: ABBFA_002202

26. 3-oxo-5,6-dehydrosuberyl-CoA semialdehyde:NADP+ oxidoreductase (MNXR61234_i), EC 1.17.1.7
   H2O + 3-oxo-5,6-dehydrosuberyl-CoA semialdehyde + NADP(+) ⇌ 2 H(+) + 3-oxo-5,6-dehydrosuberyl-CoA + NADPH  (intracellular)
   Genes: ABBFA_002202

27. R09839 (MNXR61240_i)
   CoA + 3-oxo-5,6-dehydrosuberyl-CoA ⇌ acetyl-CoA(4-) + 2,3-didehydroadipoyl-CoA  (intracellular)
   Genes: ABBFA_002195

28. Succinyl-CoA:acetyl-CoA C-acyltransferase (MNXR209_i), EC 2.3.1.-, 2.3.1.16, 2.3.1.174
   CoA + 3-oxoadipyl-CoA(5-) ⇌ acetyl-CoA(4-) + succinyl-CoA(5-)  (intracellular)
   Genes: ABBFA_003231

Genes: ABBFA_002192, MetaCyc_GKC3_2197_MONOMER, ABBFA_001598, MetaCyc_GKC3_1603_MONOMER, ABBFA_000065, MetaCyc_GKC3_67_MONOMER, ABBFA_003441, ABBFA_002928, ABBFA_000938, MetaCyc_GKC3_943_MONOMER, MetaCyc_GKC3_944_MONOMER, MetaCyc_GKC3_3450_MONOMER, ABBFA_001462, ABBFA_003422, ABBFA_001600, MetaCyc_GKC3_1011_MONOMER, MetaCyc_GKC3_1605_MONOMER, ABBFA_001588, ABBFA_002661, ABBFA_002886, ABBFA_003125, ABBFA_002197, ABBFA_002198, ABBFA_002199, ABBFA_002200, ABBFA_002201, MetaCyc_GKC3_2206_MONOMER, ABBFA_002195, ABBFA_002202, ABBFA_002196, ABBFA_003412, ABBFA_000607, ABBFA_003230, ABBFA_002136, ABBFA_002194, MetaCyc_GKC3_2141_MONOMER, ABBFA_002189, ABBFA_003231, MetaCyc_GKC3_1373_MONOMER, MetaCyc_GKC3_2167_MONOMER, MetaCyc_GKC3_2207_MONOMER